One subsystem of MAG4 (Sahak212/metabolic_models), a genome-scale metabolic model of an organism or community that the file does not name: 3 reactions and 2 genes.

reaction | equation | compartment | EC | gene rule | PMID
UTP:alpha-D-glucose-1-phosphate uridylyltransferase | UTP + Glucose-1-phosphate ⇌ PPi + UDP-glucose | cytosol | 2.7.7.64, 2.7.7.9 | contig_4_1413262_1412489 | -
D-Ribose 1,5-phosphomutase | Ribose 1-phosphate ⇌ ribose-5-phosphate | cytosol | 5.4.2.7, 2.7.5.6 | contig_2_508019_509182 | -
D-Ribose 1,5-phosphomutase | Ribose 1-phosphate ⇌ alpha-D-Ribose 5-phosphate | cytosol | 5.4.2.7, 2.7.5.6 | contig_2_508019_509182 | -

Subsystem: UDP-alpha-D-glucose biosynthesis I